Phenylalanine, tyrosine and tryptophan biosynthesis in Fusobacterium periodonticum
Subsystem of 860.19 (emmamglass/Bacterial_Pathogens_GENRE_Database), a genome-scale metabolic model of Fusobacterium periodonticum. It holds 16 reactions and 16 genes.
The model file names no subsystems; reactions are grouped by the subsystem or pathway that their identifiers have in BiGG, VMH, KEGG or MetaCyc, so a group may be only a fragment of its pathway.
The model names genes by KEGG entries, such as fpei:C4N17_10190. These are probably homologs, not this organism's own genes.

1. Dahpsyn-Rxn.N, EC 2.5.1.54, 4.1.2.15
   D-Erythrose4-phosphate + H2O + Phosphoenolpyruvate => DAHP + Phosphate  (cytosol)
   Genes: fpei:C4N17_10190

2. ATP:shikimate 3-phosphotransferase, EC 2.7.1.71
   Shikimate + ATP <=> 3-phosphoshikimate + ADP + H+  (cytosol)
   Genes: fpei:C4N17_05320

3. 3-Phosphoshikimate 1-Carboxyvinyltransferase, EC 2.5.1.19
   Phosphoenolpyruvate + 3-phosphoshikimate => 5-O--1-Carboxyvinyl-3-phosphoshikimate + Phosphate  (cytosol)
   Genes: fpei:C4N17_04980

4. Chorismate Synthase, EC 4.2.3.5
   5-O--1-Carboxyvinyl-3-phosphoshikimate => Phosphate + Chorismate  (cytosol)
   Genes: fpei:C4N17_04975

5. Chorismate Mutase, EC 5.4.99.5
   Chorismate => Prephenate  (cytosol)
   Genes: fnt:HMPREF0405_02106 or fpei:C4N17_12675

6. Prephenate Dehydratase, EC 4.2.1.51, 4.2.1.91
   H+ + Prephenate => H2O + CO2 + Phenylpyruvate  (cytosol)
   Genes: ipo:Ilyop_1568 or ncb:C0V82_24565

7. L-arogenate:2-oxoglutarate aminotransferase, EC 2.6.1.57, 2.6.1.78
   Oxaloacetate + Pretyrosine <=> L-Aspartate + Prephenate  (cytosol)
   Genes: fpei:C4N17_02610

8. ANS, EC 4.1.3.27
   L-Glutamine + Chorismate => Anthranilate + Pyruvate + L-Glutamate + H+  (cytosol)
   Genes: bba:Bd0234 or sen:SACE_5354

9. ANPRT, EC 2.4.2.18
   Anthranilate + PRPP => N-5-phosphoribosyl-anthranilate + PPi + H+  (cytosol)
   Genes: daa:AKL17_1428

10. Chorismate Pyruvate-Lyase (Amino-Accepting; Anthranilate-Forming), EC 4.1.3.27
   NH3 + Chorismate => H2O + Pyruvate + H+ + Anthranilate  (cytosol)
   Genes: bba:Bd0234 or sen:SACE_5354

11. 3-DEHYDROQUINATE-DEHYDRATASE-RXN, EC 4.2.1.10
   5-Dehydroquinate <=> 3-Dehydroshikimate + H2O  (cytosol)
   Genes: fpei:C4N17_09915

12. Shikimate 5-Dehydrogenase, EC 1.1.1.25, 1.1.1.282
   NADP + Shikimate <=> NADPH + H+ + 3-Dehydroshikimate  (cytosol)
   Genes: fpei:C4N17_09920 or ptp:RCA23_c30470

13. L-Arogenate hydro-lyase (decarboxylating), EC 4.2.1.51, 4.2.1.91
   Pretyrosine + H+ => H2O + CO2 + L-Phenylalanine  (cytosol)
   Genes: ipo:Ilyop_1568 or ncb:C0V82_24565

14. (1S,2R)-1-C-(Indol-3-Yl)Glycerol 3-Phosphate D-Glyceraldehyde-3-Phosphate-Lyase, EC 4.1.2.8, 4.2.1.20
   Indoleglycerol phosphate <=> indol + Glyceraldehyde3-phosphate  (cytosol)
   Genes: fpei:C4N17_04485

15. L-Serine hydro-lyase (adding indoleglycerol-phosphate), EC 4.2.1.122, 4.2.1.20
   L-Serine + indol => H2O + L-Tryptophan  (cytosol)
   Genes: fpei:C4N17_04485

16. Arogenic Dehydrogenase (Ambiguous), EC 1.3.1.78, 1.3.1.79
   NADP + Pretyrosine => NADPH + CO2 + L-Tyrosine  (cytosol)